AGORA2 Streptococcus pneumoniae GA07914: Squalene and cholesterol synthesis
Organism: Streptococcus pneumoniae GA07914
5 reactions and 5 genes.

1. Hydroxymethylglutaryl CoA synthase, EC 2.3.3.10
   CoA + H+ + Hydroxymethylglutaryl-CoA ⇌ Acetoacetyl-CoA + Acetyl-CoA + H2O  (cytosol)
   Genes: CN50_RS10665
   MetaNetX MNXR100660

2. Mevalonate Kinase (ATP) Cytosol
   ATP + (R)-mevalonate → (R)-5-phosphonatomevalonate(3-) + ADP + H+  (cytosol)
   Genes: CN50_RS04690
   MetaNetX MNXR3507

3. Phosphomevalonate Kinase, Cytosol
   (R)-5-phosphonatomevalonate(3-) + ATP → (R)-5-Diphosphomevalonate + ADP  (cytosol)
   Genes: CN50_RS04700
   MetaNetX MNXR69766

4. Diphosphomevalonate Decarboxylase, Cytosol
   (R)-5-Diphosphomevalonate + ATP → ADP + CO2 + Isopentenyl diphosphate + phosphate  (cytosol)
   Genes: CN50_RS04695
   MetaNetX MNXR68753

5. Isopentenyl-Diphosphate D-Isomerase, EC 5.3.3.2
   Isopentenyl diphosphate ⇌ Dimethylallyl diphosphate  (cytosol)
   Genes: CN50_RS04705
   Rhea 23287; KEGG R01123; MetaNetX MNXR100796